1295140.4 (emmamglass/PATHGENN): Nicotinate and nicotinamide metabolism
Organism: Haemophilus influenzae CGSHiCZ412602
14 reactions and 15 genes.
The model file names no subsystems; reactions are grouped by the subsystem or pathway that their identifiers have in BiGG, VMH, KEGG or MetaCyc, so a group may be only a fragment of its pathway.
The model names genes by KEGG entries, such as hia:H733_0352. These are probably homologs, not this organism's own genes.

reaction | equation | compartment | EC | gene rule | PMID
rxn38181_c: NAD diphosphatase | H2O + NAD → Nicotinamide ribonucleotide + AMP + 2 H+ | cytosol | 3.6.1.22, 3.6.1.9 | hia:H733_0352 or hia:H733_0325 | -
rxn35311_c: Atp:Nicotinamide-Nucleotide Adenylyltransferase, Nucleus | ATP + Nicotinamide ribonucleotide ⇌ NAD + PPi | cytosol | 2.7.7.1, 2.7.7.18 | hif:HIBPF_15480 or gdj:Gdia_1083 | -
rxn01671_c: ATP:N-ribosylnicotinamide 5'-phosphotransferase | N-Ribosylnicotinamide + ATP ⇌ ADP + H+ + Nicotinamide ribonucleotide | cytosol | 2.7.1.22 | hif:HIBPF_15480 | -
rxn30860_c: Nicotinamide ribonucleotide phosphohydrolase | H2O + Nicotinamide ribonucleotide ⇌ Phosphate + N-Ribosylnicotinamide | cytosol | 3.1.3.5 | hia:H733_0600 or hiw:NTHI477_00146 or bana:BARAN1_0251 or hit:NTHI0303 | -
rxn15165_c: N-ribosylnicotinamide ribohydrolase | H2O + N-Ribosylnicotinamide → Nicotinamide + beta-D-Ribofuranose + H+ | cytosol | 3.2.2.-, 3.2.2.1 | hia:H733_0385 | -
rxn01646_c: N-Ribosylnicotinamide:orthophosphate ribosyltransferase | Phosphate + N-Ribosylnicotinamide ⇌ H+ + Nicotinamide + Ribose 1-phosphate | cytosol | 2.4.2.1 | hia:H733_0400 | -
rxn01647_c: Nicotinate D-ribonucleoside:orthophosphate ribosyltransferase | Nicotinate D-ribonucleoside + Phosphate ⇌ Niacin + H+ + Ribose 1-phosphate | cytosol | 2.4.2.1 | hia:H733_0400 | -
rxn31946_c: Nicotinate Phosphoribosyltransferase | PPi + Nicotinate ribonucleotide ⇌ PRPP + Niacin | cytosol | 2.4.2.11 | aaxa:NCTC10138_01451 | -
rxn32580_c: Nad(P)(+) Transhydrogenase (B-Specific) | NAD + NADPH ⇌ NADH + NADP | cytosol | 1.6.1.1, 1.6.1.2, 1.6.1.3 | hit:NTHI1801 or hit:NTHI1802 | -
rxn38696_c: Rxnbwi-19.X | ATP + NAD ⇌ NADP + ADP + H+ | cytosol | 2.7.1.23 | hiq:CGSHiGG_02885 | -
rxn20661_c: Quinolinate Synthase | Iminoaspartate + Glycerone-phosphate → Quinolinate + 2 H2O + Phosphate + H+ | cytosol | 2.5.1.72 | saga:M5M_19155 | -
rxn02154_c: Deamino-NAD+ nucleotidohydrolase | Deamido-NAD + H2O ⇌ Nicotinate ribonucleotide + AMP + 2 H+ | cytosol | 3.6.1.22, 3.6.1.9 | hia:H733_0352 or hia:H733_0325 | -
rxn35310_c: Atp:Nicotinamide-Nucleotide Adenylyltransferase, Nucleus | ATP + Nicotinate ribonucleotide → PPi + Deamido-NAD | cytosol | 2.7.7.1, 2.7.7.18 | hif:HIBPF_15480 or gdj:Gdia_1083 | -
rxn02400_c: Nicotinate D-ribonucleotide phosphohydrolase | H2O + Nicotinate ribonucleotide → Nicotinate D-ribonucleoside + Phosphate | cytosol | 3.1.3.5 | hia:H733_0600 or hiw:NTHI477_00146 or bana:BARAN1_0251 or hit:NTHI0303 | -